Exchange and demand reactions in Streptococcus mitis
Subsystem of 28037.232 (emmamglass/PATHGENN), a genome-scale metabolic model of Streptococcus mitis. It holds 47 reactions.

Boundary reactions, extracellular, both ways: Folate; Cl-; PAN; L-Methionine; L-Proline; K+; Nicotinamide; Cytosine; Mn2+; Ca2+; L-Valine; Mg; Thyminose; L-Cysteine; L-Lysine; L-Tryptophan; L-Leucine; L-Tyrosine; Fe2+; L-Glutamate; Na+; Pyridoxol; BIOT; HYXN; Phosphate; Co2+; L-Arginine; L-Histidine; L-Isoleucine; Riboflavin; L-Alanine; L-Asparagine; L-Aspartate; L-Glutamine; Glycine; L-Phenylalanine; L-Serine; L-Threonine; D-Glucose.

Boundary reactions, cytosol, both ways: Sulfite; NH3; H2CO3; Cys-Gly; Prenol-45n teichoic acid-alanine substituted; 3-Mercaptolactate; 2-Isopropylmaleate.

Boundary reactions, cytosol, leaves the system: Biomass.